AC (cumbof/muODE): adenine and adenosine salvage II
Organism: an organism or community that the file does not name
3 reactions and 2 genes.

- PRPP + Guanine -> PPi + H+ + GMP in the cytosol. GMP:diphosphate 5-phospho-alpha-D-ribosyltransferase (EC 2.4.2.22), no gene assigned. KEGG R01229; MetaNetX MNXR100409.
- H2O + Adenosine -> D-Ribose + Adenine in the cytosol. Adenosine ribohydrolase (EC 3.2.2.1), encoded by CP102254_1_1629 or CP102254_1_1633. KEGG R01245; MetaNetX MNXR95459.
- H2O + Adenosine <-> Adenine + beta-D-Ribofuranose in the cytosol. Adenosine ribohydrolase (EC 3.2.2.1), encoded by CP102254_1_1629 or CP102254_1_1633.